Pathway: Sulfur cycle - Rhinopithecus roxellana (golden snub-nosed monkey)
KEGG pathway rro01320
Organism: Rhinopithecus roxellana (golden snub-nosed monkey) (Eukaryotes > Animals > Mammals > Primates)
Projected from a reference pathway through KEGG orthologs, so not all of it need apply to this organism.
Class: Pathway map

[Reactions]
  Sulfate => Adenylyl sulfate. ATP + Sulfate <=> Diphosphate + Adenylyl sulfate (R00529, EC 2.7.7.4). Catalysed by 3'-phosphoadenosine 5'-phosphosulfate synthase: PAPSS1 (104670049), PAPSS2 (104675162).
  Adenylyl sulfate => 3'-Phosphoadenylyl sulfate. ATP + Adenylyl sulfate <=> ADP + 3'-Phosphoadenylyl sulfate (R00509, EC 2.7.1.25). Catalysed by 3'-phosphoadenosine 5'-phosphosulfate synthase: PAPSS1, PAPSS2.
